halo_metacycmodel_60 (Halo-GEM): S-adenosyl-L-methionine cycle I
Organism: an organism that the file does not name
3 reactions and 3 genes.

1. S-adenosylhomocysteine nucleosidase (ADENOSYLHOMOCYSTEINE-NUCLEOSIDASE-RXN), EC 3.2.2.9
   S-adenosyl-L-homocysteine + H2O => adenine + S-ribosyl-L-homocysteine  (system)
   Genes: g3916

2. S-ribosylhomocysteine lyase (RIBOSYLHOMOCYSTEINASE-RXN), EC 4.4.1.21
   S-ribosyl-L-homocysteine => autoinducer 2 + L-homocysteine  (system)
   Genes: g1036

3. cobalamin-independent homocysteine transmethylase;cobalamin-independent methionine synthase;5-methyltetrahydropteroyltriglutamate:homocysteine S-methyltransferase;homocysteine methyltransferase (HOMOCYSMET-RXN), EC 2.1.1.14
   5-methyltetrahydropteroyl tri-L-glutamate + L-homocysteine <=> tetrahydropteroyl tri-L-glutamate + L-methionine  (system)
   Genes: g1203

Genes: g1203, g3916, g1036